# 2-Oxocarboxylic acid metabolism - Limnospira indica
KEGG pathway lix01210
Organism: Limnospira indica (Prokaryotes > Bacteria > Cyanobacteriota > Limnospira)
Derived from the reference map by orthology, which does not show that the pathway is active here.
Only part of this genome's gene assignments is listed here.
Class: Pathway map

2-Oxocarboxylic acids, also called 2-oxo acids and alpha-keto acids, are the most elementary set of metabolites that includes pyruvate (2-oxopropanoate), 2-oxobutanoate, oxaloacetate (2-oxosuccinate) and 2-oxoglutarate. This diagram illustrates the architecture of chain extension and modification reaction modules for 2-oxocarboxylic acids. The chain extension module RM001 is a tricarboxylic pathway where acetyl-CoA derived carbon is used to extend the chain length by one. The chain modification modules RM002 (including RM032) and RM033, together with a reductive amination step (RC00006 or RC00036), generate basic and branched-chain amino acids, respectively. The modification module RM030 is used in the biosynthesis of glucosinolates, a class of plant secondary metabolites, for conversion to oxime followed by addition of thio-glucose moiety. Furthermore, the chain extension from 2-oxoadipate to 2-oxosuberate is followed by coenzyme B biosynthesis in methonogenic archaea.

Valine/isoleucine biosynthesis, pyruvate => valine / 2-oxobutanoate => isoleucine (module M00019, complete in this genome)
1. Pyruvate => (S)-2-Acetolactate. (S)-2-Acetolactate + CO2 <=> 2 Pyruvate (R00226, EC 2.2.1.6). Catalysed by acetolactate synthase I/III small subunit: ilvN (H2674_13385).
2. (S)-2-Acetolactate <=> 3-Hydroxy-3-methyl-2-oxobutanoic acid (R05071, EC 1.1.1.86). Catalysed by ketol-acid reductoisomerase: ilvC (H2674_23045).
3. 3-Hydroxy-3-methyl-2-oxobutanoic acid => (R)-2,3-Dihydroxy-3-methylbutanoate. (R)-2,3-Dihydroxy-3-methylbutanoate + NADP+ <=> 3-Hydroxy-3-methyl-2-oxobutanoic acid + NADPH + H+ (R04440, EC 1.1.1.86). Catalysed by ketol-acid reductoisomerase: ilvC.
- Alternative to steps 2-3: (S)-2-Acetolactate => (R)-2,3-Dihydroxy-3-methylbutanoate. (R)-2,3-Dihydroxy-3-methylbutanoate + NADP+ <=> (S)-2-Acetolactate + NADPH + H+ (R04439, EC 1.1.1.86). Catalysed by ketol-acid reductoisomerase: ilvC.
4. (R)-2,3-Dihydroxy-3-methylbutanoate => 3-Methyl-2-oxobutanoic acid. (R)-2,3-Dihydroxy-3-methylbutanoate <=> 3-Methyl-2-oxobutanoic acid + H2O (R04441, EC 4.2.1.9). Catalysed by dihydroxy-acid dehydratase: ilvD (H2674_02725).
5. 3-Methyl-2-oxobutanoic acid <=> L-Valine. Reaction R01214.
6. New starting compound: 2-Oxobutanoate => (S)-2-Aceto-2-hydroxybutanoate. Pyruvate + 2-Oxobutanoate <=> (S)-2-Aceto-2-hydroxybutanoate + CO2 (R08648, EC 2.2.1.6). Catalysed by acetolactate synthase I/III small subunit: ilvN.
7. (S)-2-Aceto-2-hydroxybutanoate <=> (R)-3-Hydroxy-3-methyl-2-oxopentanoate (R05069, EC 1.1.1.86). Catalysed by ketol-acid reductoisomerase: ilvC.
8. (R)-3-Hydroxy-3-methyl-2-oxopentanoate => (R)-2,3-Dihydroxy-3-methylpentanoate. (R)-2,3-Dihydroxy-3-methylpentanoate + NADP+ <=> (R)-3-Hydroxy-3-methyl-2-oxopentanoate + NADPH + H+ (R05068, EC 1.1.1.86). Catalysed by ketol-acid reductoisomerase: ilvC.
9. (R)-2,3-Dihydroxy-3-methylpentanoate => (S)-3-Methyl-2-oxopentanoic acid. (R)-2,3-Dihydroxy-3-methylpentanoate <=> (S)-3-Methyl-2-oxopentanoic acid + H2O (R05070, EC 4.2.1.9). Catalysed by dihydroxy-acid dehydratase: ilvD.
10. (S)-3-Methyl-2-oxopentanoic acid <=> L-Isoleucine. Reaction R02199.

Ornithine biosynthesis, glutamate => ornithine (module M00028, complete in this genome)
1. L-Glutamate => N-Acetyl-L-glutamate. Acetyl-CoA + L-Glutamate <=> CoA + N-Acetyl-L-glutamate (R00259, EC 2.3.1.1). Catalysed by glutamate N-acetyltransferase / amino-acid N-acetyltransferase: argJ (H2674_25825).
2. N-Acetyl-L-glutamate => N-Acetyl-L-glutamate 5-phosphate. ATP + N-Acetyl-L-glutamate <=> ADP + N-Acetyl-L-glutamate 5-phosphate (R02649, EC 2.7.2.8). Catalysed by acetylglutamate kinase: argB (H2674_15155).
3. N-Acetyl-L-glutamate 5-phosphate => N-Acetyl-L-glutamate 5-semialdehyde. Reaction R03443.
4. N-Acetyl-L-glutamate 5-semialdehyde => N-Acetylornithine. Reaction R02283.
5. N-Acetylornithine => L-Ornithine. N-Acetylornithine + L-Glutamate <=> L-Ornithine + N-Acetyl-L-glutamate (R02282, EC 2.3.1.35). Catalysed by glutamate N-acetyltransferase / amino-acid N-acetyltransferase: argJ.

Citrate cycle, first carbon oxidation, oxaloacetate => 2-oxoglutarate (module M00010, complete in this genome)
1. Oxaloacetate + Acetyl-CoA => Citrate. Reaction R00351.
2. Citrate => Isocitrate. Citrate <=> cis-Aconitate + H2O (R01325, EC 4.2.1.3). Catalysed by aconitate hydratase 2 / 2-methylisocitrate dehydratase: acnB (H2674_14605). Then: Isocitrate <=> cis-Aconitate + H2O (R01900, EC 4.2.1.3). Catalysed by aconitate hydratase 2 / 2-methylisocitrate dehydratase: acnB. Alternatively: Citrate <=> Isocitrate (R01324, EC 4.2.1.3). Catalysed by aconitate hydratase 2 / 2-methylisocitrate dehydratase: acnB.
3. Isocitrate => 2-Oxoglutarate. Reaction R01899 then R00268 or R00267 or R00709.

Leucine biosynthesis, 2-oxoisovalerate => 2-oxoisocaproate (module M00432, complete in this genome)
1. 3-Methyl-2-oxobutanoic acid + Acetyl-CoA => alpha-Isopropylmalate. Reaction R01213.
2. alpha-Isopropylmalate => (2R,3S)-3-Isopropylmalate. alpha-Isopropylmalate <=> 2-Isopropylmaleate + H2O (R03968, EC 4.2.1.33). Catalysed by 3-isopropylmalate/(R)-2-methylmalate dehydratase large subunit: leuC (H2674_00330); 3-isopropylmalate/(R)-2-methylmalate dehydratase small subunit: leuD (H2674_00325). Then: (2R,3S)-3-Isopropylmalate <=> 2-Isopropylmaleate + H2O (R04001, EC 4.2.1.33). Catalysed by 3-isopropylmalate/(R)-2-methylmalate dehydratase large subunit: leuC; 3-isopropylmalate/(R)-2-methylmalate dehydratase small subunit: leuD.
3. (2R,3S)-3-Isopropylmalate => 4-Methyl-2-oxopentanoate. (2R,3S)-3-Isopropylmalate + NAD+ <=> (2S)-2-Isopropyl-3-oxosuccinate + NADH + H+ (R04426, EC 1.1.1.85). Catalysed by 3-isopropylmalate dehydrogenase: leuB (H2674_18665). Then: 4-Methyl-2-oxopentanoate + CO2 <=> (2S)-2-Isopropyl-3-oxosuccinate (R01652). Non-enzymatic.

Pyruvate oxidation, pyruvate => acetyl-CoA (module M00307, complete in this genome)
1. Pyruvate + Thiamin diphosphate => 2-(alpha-Hydroxyethyl)thiamine diphosphate. Pyruvate + Thiamin diphosphate <=> 2-(alpha-Hydroxyethyl)thiamine diphosphate + CO2 (R00014, EC 1.2.4.1, 2.2.1.6). Catalysed by pyruvate dehydrogenase E1 component subunit alpha: pdhA (H2674_20650); acetolactate synthase I/III small subunit: ilvN.
2. 2-(alpha-Hydroxyethyl)thiamine diphosphate + Enzyme N6-(lipoyl)lysine <=> [Dihydrolipoyllysine-residue acetyltransferase] S-acetyldihydrolipoyllysine + Thiamin diphosphate (R03270, EC 1.2.4.1). Catalysed by pyruvate dehydrogenase E1 component subunit alpha: pdhA.
3. [Dihydrolipoyllysine-residue acetyltransferase] S-acetyldihydrolipoyllysine => Acetyl-CoA + Enzyme N6-(dihydrolipoyl)lysine. Reaction R02569.
- Alternative to steps 1-3: Pyruvate => Acetyl-CoA. Pyruvate + CoA + NAD+ <=> Acetyl-CoA + CO2 + NADH + H+ (R00209, EC 1.2.1.104). Catalysed by pyruvate dehydrogenase E1 component subunit alpha: pdhA; dihydrolipoyl dehydrogenase: lpdA (H2674_14525). Alternatively: 2 Reduced ferredoxin + Acetyl-CoA + CO2 + 2 H+ <=> 2 Oxidized ferredoxin + Pyruvate + CoA (R01196, EC 1.2.7.1). Catalysed by pyruvate-ferredoxin/flavodoxin oxidoreductase: nifJ (H2674_20070). Alternatively: Pyruvate + CoA + Oxidized flavodoxin <=> Acetyl-CoA + CO2 + Reduced flavodoxin (R10866, EC 1.2.8.1). Catalysed by pyruvate-ferredoxin/flavodoxin oxidoreductase: nifJ.
4. Enzyme N6-(dihydrolipoyl)lysine => Enzyme N6-(lipoyl)lysine. Enzyme N6-(dihydrolipoyl)lysine + NAD+ <=> Enzyme N6-(lipoyl)lysine + NADH + H+ (R07618, EC 1.8.1.4). Catalysed by dihydrolipoyl dehydrogenase: lpdA.

Isoleucine biosynthesis, pyruvate => 2-oxobutanoate (module M00535, partly present)
1. Pyruvate => (R)-2-Methylmalate. Reaction R07399.
2. (R)-2-Methylmalate => 2-Methylmaleate. (R)-2-Methylmalate <=> 2-Methylmaleate + H2O (R03896, EC 4.2.1.35). Catalysed by 3-isopropylmalate/(R)-2-methylmalate dehydratase large subunit: leuC; 3-isopropylmalate/(R)-2-methylmalate dehydratase small subunit: leuD.
3. 2-Methylmaleate => D-erythro-3-Methylmalate. 2-Methylmaleate + H2O <=> D-erythro-3-Methylmalate (R03898, EC 4.2.1.35). Catalysed by 3-isopropylmalate/(R)-2-methylmalate dehydratase large subunit: leuC; 3-isopropylmalate/(R)-2-methylmalate dehydratase small subunit: leuD.
4. D-erythro-3-Methylmalate => 2-Oxobutanoate. 2-Oxobutanoate + CO2 + NADH + H+ <=> D-erythro-3-Methylmalate + NAD+ (R00994, EC 1.1.1.85). Catalysed by 3-isopropylmalate dehydrogenase: leuB.

Further reactions
- 2-Oxoglutarate => Succinyl-CoA. 2-Oxoglutarate + CoA + NAD+ <=> Succinyl-CoA + CO2 + NADH + H+ (R08549, EC 1.2.1.105). Catalysed by dihydrolipoyl dehydrogenase: lpdA.
- 2-Oxoadipate => Glutaryl-CoA. 2-Oxoadipate + CoA + NAD+ <=> Glutaryl-CoA + CO2 + NADH + H+ (R01933, EC 1.2.1.-). Catalysed by dihydrolipoyl dehydrogenase: lpdA.
- 3-Methyl-2-oxobutanoic acid => 2-Methylpropanoyl-CoA. 3-Methyl-2-oxobutanoic acid + CoA + NAD+ <=> 2-Methylpropanoyl-CoA + CO2 + NADH + H+ (R01210, EC 1.2.1.25). Catalysed by dihydrolipoyl dehydrogenase: lpdA.
- (S)-3-Methyl-2-oxopentanoic acid => (S)-2-Methylbutanoyl-CoA. (S)-3-Methyl-2-oxopentanoic acid + CoA + NAD+ <=> (S)-2-Methylbutanoyl-CoA + CO2 + NADH + H+ (R03171, EC 1.2.1.25). Catalysed by dihydrolipoyl dehydrogenase: lpdA.
- alpha-Isopropylmalate => (2R,3S)-3-Isopropylmalate. (2R,3S)-3-Isopropylmalate <=> alpha-Isopropylmalate (R10170, EC 4.2.1.33). Catalysed by 3-isopropylmalate/(R)-2-methylmalate dehydratase large subunit: leuC; 3-isopropylmalate/(R)-2-methylmalate dehydratase small subunit: leuD.
- (2R,3S)-3-Isopropylmalate => 4-Methyl-2-oxopentanoate. (2R,3S)-3-Isopropylmalate + NAD+ <=> 4-Methyl-2-oxopentanoate + CO2 + NADH + H+ (R10052, EC 1.1.1.85). Catalysed by 3-isopropylmalate dehydrogenase: leuB.
- 4-Methyl-2-oxopentanoate => 3-Methylbutanoyl-CoA. 4-Methyl-2-oxopentanoate + CoA + NAD+ <=> 3-Methylbutanoyl-CoA + CO2 + NADH + H+ (R01651, EC 1.2.1.25). Catalysed by dihydrolipoyl dehydrogenase: lpdA.
- 2-(2'-Methylthio)ethylmalic acid <=> 3-(2'-Methylthio)ethylmalic acid (R08620, EC 4.2.1.170). Catalysed by 3-isopropylmalate/(R)-2-methylmalate dehydratase large subunit: leuC.
- 2-(3'-Methylthio)propylmalic acid <=> 3-(3'-Methylthio)propylmalic acid (R08624, EC 4.2.1.170). Catalysed by 3-isopropylmalate/(R)-2-methylmalate dehydratase large subunit: leuC.
- 2-(4'-Methylthio)butylmalic acid <=> 3-(4'-Methylthio)butylmalic acid (R08628, EC 4.2.1.170). Catalysed by 3-isopropylmalate/(R)-2-methylmalate dehydratase large subunit: leuC.
- 2-(5'-Methylthio)pentylmalic acid <=> 3-(5'-Methylthio)pentylmalic acid (R08634, EC 4.2.1.170). Catalysed by 3-isopropylmalate/(R)-2-methylmalate dehydratase large subunit: leuC.
- 2-(6'-Methylthio)hexylmalic acid <=> 3-(6'-Methylthio)hexylmalic acid (R08641, EC 4.2.1.170). Catalysed by 3-isopropylmalate/(R)-2-methylmalate dehydratase large subunit: leuC.
- 2-(7'-Methylthio)heptylmalic acid <=> 3-(7'-Methylthio)heptylmalic acid (R08645, EC 4.2.1.170). Catalysed by 3-isopropylmalate/(R)-2-methylmalate dehydratase large subunit: leuC.

Modules complete in this genome
- Valine/isoleucine biosynthesis, pyruvate => valine / 2-oxobutanoate => isoleucine (M00019)
- Ornithine biosynthesis, glutamate => ornithine (M00028)
- Citrate cycle, first carbon oxidation, oxaloacetate => 2-oxoglutarate (M00010)
- Leucine biosynthesis, 2-oxoisovalerate => 2-oxoisocaproate (M00432)
- Pyruvate oxidation, pyruvate => acetyl-CoA (M00307)
